Drug metabolism in Pediococcus acidilactici 7_4
Subsystem of MegaModel for ASV00260 from 3 GCFs (ModelSEED/ProjectNotebooks), a genome-scale metabolic model of Pediococcus acidilactici 7_4. It holds 4 reactions and 2 genes.
The model file names no subsystems; reactions are grouped by the subsystem or pathway that their identifiers have in BiGG, VMH, KEGG or MetaCyc, so a group may be only a fragment of its pathway.

reaction | equation | compartment | EC | gene rule | PMID
CAP_NR: Chloramphenicol Microbiota nitroreduction | Chloramphenicol + H+ + NADPH <-> Nitrosochloramphenicol + H2O + NADP+ | cytosol | - | 563194.3.1617.peg | -
CZP_NR: Clonazepam Microbiota nitroreduction | Clonazepam + 3 H+ + 3 NADPH <-> 7-Aminoclonazepam + 2 H2O + 3 NADP+ | cytosol | - | 563194.3.1617.peg | -
FCSND: Cytosine Deaminase (5-Fluorocytosine) | 5-Fluorocytosine + H2O + H+ -> 5-Fluorouracil + Ammonium | cytosol | - | 563194.3.1168.peg | -
NZP_NR: Nitrazepam Microbiota nitroreduction | Nitrazepam, Benzalin, Neozepam + 3 H+ + 3 NADPH <-> 7-Amino Nitrozepam + 2 H2O + 3 NADP+ | cytosol | - | 563194.3.1617.peg | -